2751153.3 (emmamglass/ProbioticsAndWomensHealth): Steroid hormone biosynthesis
Organism: Coprobacter secundus subsp. similis
3 reactions and 2 genes.
The model file names no subsystems; reactions are grouped by the subsystem or pathway that their identifiers have in BiGG, VMH, KEGG or MetaCyc, so a group may be only a fragment of its pathway.
Identifiers like buy:D8S85_03720 are KEGG genes, often of other species, which seem to stand in for this genome's matching genes.

reaction | equation | compartment | EC | gene rule | PMID
5alpha-pregnane-3,20-dione:NADP+ 5-oxidoreductase | 5alpha-Pregnane-3,20-dione + NADP ⇌ Progesterone + NADPH + H+ | cytosol | 1.3.1.22, 1.3.1.30 | buy:D8S85_03720 | -
5alpha-Dihydrodeoxycorticosterone:NADP+ 5-oxidoreductase | DOC + NADPH + H+ ⇌ Allopregnane-21-ol-3,20-dione + NADP | cytosol | 1.3.1.30 | buy:D8S85_03720 | -
Estrone 3-sulfate sulfohydrolase | Estrone 3-sulfate + H2O → Estrone + Sulfate + H+ | cytosol | 3.1.6.1, 3.1.6.2 | bip:Bint_1411 | -